Glycerophospholipid Metabolism in an organism or community that the file does not name (part 1 of 2)
Subsystem of 125 (SBRG/bigg_models), a genome-scale metabolic model of an organism or community that the file does not name. It holds 246 reactions and 24 genes.

- Dodecanoyl-ACP (n-C12:0ACP) + Phosphate + H+ → acyl carrier protein + Dodecanoly-phosphate (n-C12:0) in the cytosol. Acyl-(acyl carrier protein):phosphate acyltransferase (C12:0), encoded by ECB_01090 and ECB_01086.
- Dodecanoly-phosphate (n-C12:0) + Glycerol 3-phosphate → 1-dodecanoyl-sn-glycerol 3-phosphate + Phosphate + H+ in the cytosol. Acyl-phosphate:glycerol-3-phosphate acyltransferase (C12:0), encoded by ECB_02929.
- Dodecanoyl-ACP (n-C12:0ACP) + 1-dodecanoyl-sn-glycerol 3-phosphate → acyl carrier protein + 1,2-didodecanoyl-sn-glycerol 3-phosphate in the cytosol. 1-tetradecanoyl-sn-glycerol 3-phosphate O-acyltransferase (n-C12:0) (EC 2.3.1.51), encoded by ECB_02890.
- 1,2-didodecanoyl-sn-glycerol 3-phosphate + CTP + H+ → CDP-1,2-didodecanoylglycerol + Diphosphate in the cytosol. CDP-diacylglycerol synthetase (n-C12:0) (EC 2.7.7.41), encoded by ECB_00173.
- CDP-1,2-didodecanoylglycerol + H2O → 1,2-didodecanoyl-sn-glycerol 3-phosphate + 2 H+ + CMP in the cytosol. CDP-Diacylglycerol pyrophostatase (n-C12:0) (EC 3.6.1.26), encoded by ECB_03803.
- H2O + 1,2-didodecanoyl-sn-glycerol 3-phosphate → 1,2-Diacyl-sn-glycerol (didodecanoyl, n-C12:0) + Phosphate in the cytosol. Phosphatidate phosphatase (n-C12:0), encoded by ECB_01255.
- 1,2-Diacyl-sn-glycerol (didodecanoyl, n-C12:0) + ATP → H+ + ADP + 1,2-didodecanoyl-sn-glycerol 3-phosphate in the cytosol. Diacylglycerol kinase (n-C12:0), encoded by ECB_03914.
- CDP-1,2-didodecanoylglycerol + Glycerol 3-phosphate → Phosphatidylglycerophosphate (didodecanoyl, n-C12:0) + H+ + CMP in the cytosol. Phosphatidylglycerol synthase (n-C12:0) (EC 2.7.8.5), encoded by ECB_01877.
- Phosphatidylglycerophosphate (didodecanoyl, n-C12:0) + H2O → Phosphatidylglycerol (didodecanoyl, n-C12:0) + Phosphate in the cytosol. Phosphatidylglycerol phosphate phosphatase (n-C14:0) (EC 3.1.3.27), encoded by ECB_01255 or ECB_00366.
- Phosphatidylglycerol (didodecanoyl, n-C12:0) + 2-Acyl-sn-glycero-3-phosphoethanolamine (n-C12:0) → acyl phosphatidylglycerol (n-C12:0) + sn-Glycero-3-phosphoethanolamine in the cytosol. Lysophospholipase L2 (acyltransferase, 2-acyl-glycerophosphoethanolamine, n-C12:0), encoded by ECB_03704.
- H2O + sn-Glycero-3-phosphoethanolamine → Glycerol 3-phosphate + H+ + Ethanolamine in the cytosol. Glycerophosphodiester phosphodiesterase (Glycerophosphoethanolamine) (EC 3.1.4.2, 3.1.4.46), encoded by ECB_03298.
- Tetradecanoyl-phosphate (n-C14:0) + Glycerol 3-phosphate → H+ + Phosphate + 1-tetradecanoyl-sn-glycerol 3-phosphate in the cytosol. Acyl-phosphate:glycerol-3-phosphate acyltransferase (C14:0), encoded by ECB_02929.
- 1-tetradecanoyl-sn-glycerol 3-phosphate + Myristoyl-ACP (n-C14:0ACP) → acyl carrier protein + 1,2-ditetradecanoyl-sn-glycerol 3-phosphate in the cytosol. 1-tetradecanoyl-sn-glycerol 3-phosphate O-acyltransferase (n-C14:0) (EC 2.3.1.51), encoded by ECB_02890.
- H+ + 1,2-ditetradecanoyl-sn-glycerol 3-phosphate + CTP → CDP-1,2-ditetradecanoylglycerol + Diphosphate in the cytosol. CDP-diacylglycerol synthetase (n-C14:0) (EC 2.7.7.41), encoded by ECB_00173.
- H2O + CDP-1,2-ditetradecanoylglycerol → 2 H+ + 1,2-ditetradecanoyl-sn-glycerol 3-phosphate + CMP in the cytosol. CDP-Diacylglycerol pyrophostatase (n-C14:0) (EC 3.6.1.26), encoded by ECB_03803.
- H2O + 1,2-ditetradecanoyl-sn-glycerol 3-phosphate → 1,2-Diacyl-sn-glycerol (ditetradecanoyl, n-C14:0) + Phosphate in the cytosol. Phosphatidate phosphatase (n-C14:0), encoded by ECB_01255.
- 1,2-Diacyl-sn-glycerol (ditetradecanoyl, n-C14:0) + ATP → ADP + H+ + 1,2-ditetradecanoyl-sn-glycerol 3-phosphate in the cytosol. Diacylglycerol kinase (n-C14:0), encoded by ECB_03914.
- Glycerol 3-phosphate + CDP-1,2-ditetradecanoylglycerol → H+ + Phosphatidylglycerophosphate (ditetradecanoyl, n-C14:0) + CMP in the cytosol. Phosphatidylglycerol synthase (n-C14:0), encoded by ECB_01877.
- H2O + Phosphatidylglycerophosphate (ditetradecanoyl, n-C14:0) → Phosphate + Phosphatidylglycerol (ditetradecanoyl, n-C14:0) in the cytosol. Phosphatidylglycerol phosphate phosphatase (n-C14:0), encoded by ECB_01255 or ECB_00366.
- Phosphatidylglycerol (ditetradecanoyl, n-C14:0) + 2-Acyl-sn-glycero-3-phosphoethanolamine (n-C14:0) → sn-Glycero-3-phosphoethanolamine + acyl phosphatidylglycerol (n-C14:0) in the cytosol. Lysophospholipase L2 (acyltransferase, 2-acyl-glycerophosphoethanolamine, n-C14:0), encoded by ECB_03704.
- Phosphatidylglycerol (ditetradecanoyl, n-C14:0) + 2-Acyl-sn-glycero-3-phosphoglycerol (n-C14:0) → acyl phosphatidylglycerol (n-C14:0) + Glycerophosphoglycerol in the cytosol. Lysophospholipase L2 (acyltransferase, 2-acyl-glycerophosphoglycerol, n-C14:0), encoded by ECB_03704.
- H2O + Glycerophosphoglycerol → H+ + Glycerol + Glycerol 3-phosphate in the cytosol. Glycerophosphodiester phosphodiesterase (Glycerophosphoglycerol) (EC 3.1.4.46), encoded by ECB_03298.
- Glycerol 3-phosphate + Tetradecanoyl-phosphate (n-C14:1) → H+ + Phosphate + 1-tetradec-7-enoyl-sn-glycerol 3-phosphate in the cytosol. Acyl-phosphate:glycerol-3-phosphate acyltransferase (C14:1), encoded by ECB_02929.
- 1-tetradec-7-enoyl-sn-glycerol 3-phosphate + cis-tetradec-7-enoyl-[acyl-carrier protein] (n-C14:1) → acyl carrier protein + 1,2-ditetradec-7-enoyl-sn-glycerol 3-phosphate in the cytosol. 1-tetradec-7-enoyl-sn-glycerol 3-phosphate O-acyltransferase (n-C14:1) (EC 2.3.1.51), encoded by ECB_02890.
- 1,2-ditetradec-7-enoyl-sn-glycerol 3-phosphate + CTP + H+ → CDP-1,2-ditetradec-7-enoylglycerol + Diphosphate in the cytosol. CDP-diacylglycerol synthetase (n-C14:1) (EC 2.7.7.41), encoded by ECB_00173.
- H2O + CDP-1,2-ditetradec-7-enoylglycerol → 1,2-ditetradec-7-enoyl-sn-glycerol 3-phosphate + 2 H+ + CMP in the cytosol. CDP-Diacylglycerol pyrophostatase (n-C14:1) (EC 3.6.1.26), encoded by ECB_03803.
- 1,2-ditetradec-7-enoyl-sn-glycerol 3-phosphate + H2O → 1,2-Diacyl-sn-glycerol (ditetradec-7-enoyl, n-C14:1) + Phosphate in the cytosol. Phosphatidate phosphatase (n-C14:1), encoded by ECB_01255.
- 1,2-Diacyl-sn-glycerol (ditetradec-7-enoyl, n-C14:1) + ATP → 1,2-ditetradec-7-enoyl-sn-glycerol 3-phosphate + ADP + H+ in the cytosol. Diacylglycerol kinase (n-C14:1), encoded by ECB_03914.
- CDP-1,2-ditetradec-7-enoylglycerol + Glycerol 3-phosphate → H+ + Phosphatidylglycerophosphate (ditetradec-7-enoyl, n-C14:1) + CMP in the cytosol. Phosphatidylglycerol synthase (n-C14:1), encoded by ECB_01877.
- H2O + Phosphatidylglycerophosphate (ditetradec-7-enoyl, n-C14:1) → Phosphatidylglycerol (ditetradec-7-enoyl, n-C14:1) + Phosphate in the cytosol. Phosphatidylglycerol phosphate phosphatase (n-C14:1), encoded by ECB_01255 or ECB_00366.
- Phosphatidylglycerol (ditetradec-7-enoyl, n-C14:1) + 2-Acyl-sn-glycero-3-phosphoethanolamine (n-C14:1) → sn-Glycero-3-phosphoethanolamine + acyl phosphatidylglycerol (n-C14:1) in the cytosol. Lysophospholipase L2 (acyltransferase, 2-acyl-glycerophosphoethanolamine, n-C14:1), encoded by ECB_03704.
- 2-Acyl-sn-glycero-3-phosphoglycerol (n-C14:1) + Phosphatidylglycerol (ditetradec-7-enoyl, n-C14:1) → Glycerophosphoglycerol + acyl phosphatidylglycerol (n-C14:1) in the cytosol. Lysophospholipase L2 (acyltransferase, 2-acyl-glycerophosphoglycerol, n-C14:1), encoded by ECB_03704.
- CDP-1,2-ditetradec-7-enoylglycerol + L-Serine → phosphatidylserine (ditetradec-7-enoyl, n-C14:1) + H+ + CMP in the cytosol. Phosphatidylserine syntase (n-C14:1), encoded by ECB_02479.
- phosphatidylserine (ditetradec-7-enoyl, n-C14:1) + H+ → phosphatidylethanolamine (ditetradec-7-enoyl, n-C14:1) + CO2 in the cytosol. Phosphatidylserine decarboxylase (n-C14:1), encoded by ECB_04030.
- Glycerol 3-phosphate + Hexadecanoyl-phosphate (n-C16:0) → 1-hexadecanoyl-sn-glycerol 3-phosphate + H+ + Phosphate in the cytosol. Acyl-phosphate:glycerol-3-phosphate acyltransferase (C16:0), encoded by ECB_02929.
- Palmitoyl-ACP (n-C16:0ACP) + 1-hexadecanoyl-sn-glycerol 3-phosphate → acyl carrier protein + 1,2-dihexadecanoyl-sn-glycerol 3-phosphate in the cytosol. 1-hexadecanoyl-sn-glycerol 3-phosphate O-acyltransferase (n-C16:0) (EC 2.3.1.51), encoded by ECB_02890.
- CTP + H+ + 1,2-dihexadecanoyl-sn-glycerol 3-phosphate → CDP-1,2-dihexadecanoylglycerol + Diphosphate in the cytosol. CDP-diacylglycerol synthetase (n-C16:0) (EC 2.7.7.41), encoded by ECB_00173.
- H2O + CDP-1,2-dihexadecanoylglycerol → 1,2-dihexadecanoyl-sn-glycerol 3-phosphate + 2 H+ + CMP in the cytosol. CDP-Diacylglycerol pyrophostatase (n-C16:0) (EC 3.6.1.26), encoded by ECB_03803.
- H2O + 1,2-dihexadecanoyl-sn-glycerol 3-phosphate → Phosphate + 1,2-Diacyl-sn-glycerol (dihexadecanoyl, n-C16:0) in the cytosol. Phosphatidate phosphatase (n-C16:0) (EC 3.1.3.4), encoded by ECB_01255.
- 1,2-Diacyl-sn-glycerol (dihexadecanoyl, n-C16:0) + ATP → H+ + ADP + 1,2-dihexadecanoyl-sn-glycerol 3-phosphate in the cytosol. Diacylglycerol kinase (n-C16:0) (EC 2.7.1.107), encoded by ECB_03914.
- Glycerol 3-phosphate + CDP-1,2-dihexadecanoylglycerol → Phosphatidylglycerophosphate (dihexadecanoyl, n-C16:0) + H+ + CMP in the cytosol. Phosphatidylglycerol synthase (n-C16:0) (EC 2.7.8.5), encoded by ECB_01877.
- H2O + Phosphatidylglycerophosphate (dihexadecanoyl, n-C16:0) → Phosphate + Phosphatidylglycerol (dihexadecanoyl, n-C16:0) in the cytosol. Phosphatidylglycerol phosphate phosphatase (n-C16:0) (EC 3.1.3.27), encoded by ECB_00366 or ECB_01255.
- Phosphatidylglycerol (dihexadecanoyl, n-C16:0) + 2-Acyl-sn-glycero-3-phosphoethanolamine (n-C16:0) → sn-Glycero-3-phosphoethanolamine + acyl phosphatidylglycerol (n-C16:0) in the cytosol. Lysophospholipase L2 (acyltransferase, 2-acyl-glycerophosphoethanolamine, n-C16:0), encoded by ECB_03704.
- 2-Acyl-sn-glycero-3-phosphoglycerol (n-C16:0) + Phosphatidylglycerol (dihexadecanoyl, n-C16:0) → acyl phosphatidylglycerol (n-C16:0) + Glycerophosphoglycerol in the cytosol. Lysophospholipase L2 (acyltransferase, 2-acyl-glycerophosphoglycerol, n-C16:0), encoded by ECB_03704.
- CDP-1,2-dihexadecanoylglycerol + L-Serine → phosphatidylserine (dihexadecanoyl, n-C16:0) + CMP + H+ in the cytosol. Phosphatidylserine syntase (n-C16:0) (EC 2.7.8.8), encoded by ECB_02479.
- H+ + phosphatidylserine (dihexadecanoyl, n-C16:0) → phosphatidylethanolamine (dihexadecanoyl, n-C16:0) + CO2 in the cytosol. Phosphatidylserine decarboxylase (n-C16:0) (EC 4.1.1.65), encoded by ECB_04030.
- Hexadecanoyl-phosphate (n-C16:1) + Glycerol 3-phosphate → 1-hexadec-9-enoyl-sn-glycerol 3-phosphate + H+ + Phosphate in the cytosol. Acyl-phosphate:glycerol-3-phosphate acyltransferase (C16:1), encoded by ECB_02929.
- 1-hexadec-9-enoyl-sn-glycerol 3-phosphate + cis-hexadec-9-enoyl-[acyl-carrier protein] (n-C16:1) → acyl carrier protein + 1,2-dihexadec-9-enoyl-sn-glycerol 3-phosphate in the cytosol. 1-hexadec-7-enoyl-sn-glycerol 3-phosphate O-acyltransferase (n-C16:1) (EC 2.3.1.51), encoded by ECB_02890.
- 1,2-dihexadec-9-enoyl-sn-glycerol 3-phosphate + CTP + H+ → CDP-1,2-dihexadec-9-enoylglycerol + Diphosphate in the cytosol. CDP-diacylglycerol synthetase (n-C16:1) (EC 2.7.7.41), encoded by ECB_00173.
- CDP-1,2-dihexadec-9-enoylglycerol + H2O → 2 H+ + 1,2-dihexadec-9-enoyl-sn-glycerol 3-phosphate + CMP in the cytosol. CDP-Diacylglycerol pyrophostatase (n-C16:1) (EC 3.6.1.26), encoded by ECB_03803.
- H2O + 1,2-dihexadec-9-enoyl-sn-glycerol 3-phosphate → Phosphate + 1,2-Diacyl-sn-glycerol (dihexadec-9-enoyl, n-C16:1) in the cytosol. Phosphatidate phosphatase (n-C16:1), encoded by ECB_01255.
- 1,2-Diacyl-sn-glycerol (dihexadec-9-enoyl, n-C16:1) + ATP → 1,2-dihexadec-9-enoyl-sn-glycerol 3-phosphate + H+ + ADP in the cytosol. Diacylglycerol kinase (n-C16:1), encoded by ECB_03914.
- CDP-1,2-dihexadec-9-enoylglycerol + Glycerol 3-phosphate → H+ + CMP + Phosphatidylglycerophosphate (dihexadec-9-enoyl, n-C16:1) in the cytosol. Phosphatidylglycerol synthase (n-C16:1) (EC 2.7.8.5), encoded by ECB_01877.
- H2O + Phosphatidylglycerophosphate (dihexadec-9-enoyl, n-C16:1) → Phosphatidylglycerol (dihexadec-9-enoyl, n-C16:1) + Phosphate in the cytosol. Phosphatidylglycerol phosphate phosphatase (n-C16:1) (EC 3.1.3.27), encoded by ECB_01255 or ECB_00366.
- Phosphatidylglycerol (dihexadec-9-enoyl, n-C16:1) + 2 S-Adenosyl-L-methionine → cyclopropane phosphatidylglycerol (dihexadec-9,10-cyclo-anoyl, n-C16:0 cyclo) + 2 H+ + 2 S-Adenosyl-L-homocysteine in the cytosol. Cyclopropane fatty acid synthase (Phosphatidylglycerol, n-C16:0) (EC 2.1.1.79), encoded by ECB_01632.
- 2-Acyl-sn-glycero-3-phosphoethanolamine (n-C16:1) + Phosphatidylglycerol (dihexadec-9-enoyl, n-C16:1) → sn-Glycero-3-phosphoethanolamine + acyl phosphatidylglycerol (n-C16:1) in the cytosol. Lysophospholipase L2 (acyltransferase, 2-acyl-glycerophosphoethanolamine, n-C16:1), encoded by ECB_03704.
- Phosphatidylglycerol (dihexadec-9-enoyl, n-C16:1) + 2-Acyl-sn-glycero-3-phosphoglycerol (n-C16:1) → Glycerophosphoglycerol + acyl phosphatidylglycerol (n-C16:1) in the cytosol. Lysophospholipase L2 (acyltransferase, 2-acyl-glycerophosphoglycerol, n-C16:1), encoded by ECB_03704.
- L-Serine + CDP-1,2-dihexadec-9-enoylglycerol → phosphatidylserine (dihexadec-9-enoyl, n-C16:1) + H+ + CMP in the cytosol. Phosphatidylserine syntase (n-C16:1) (EC 2.7.8.8), encoded by ECB_02479.
- H+ + phosphatidylserine (dihexadec-9-enoyl, n-C16:1) → CO2 + phosphatidylethanolamine (dihexadec-9enoyl, n-C16:1) in the cytosol. Phosphatidylserine decarboxylase (n-C16:1) (EC 4.1.1.65), encoded by ECB_04030.
- 2 S-Adenosyl-L-methionine + phosphatidylethanolamine (dihexadec-9enoyl, n-C16:1) → 2 H+ + 2 S-Adenosyl-L-homocysteine + cyclopropane phosphatidylethanolamine (dihexadec-9,10-cyclo-anoyl, n-C16:0 cyclo) in the cytosol. Cyclopropane fatty acid synthase (Phosphatidylethanolamine, n-C16:0) (EC 2.1.1.79), encoded by ECB_01632.
- Octadecanoyl-phosphate (n-C18:0) + Glycerol 3-phosphate → 1-octadecanoyl-sn-glycerol 3-phosphate + H+ + Phosphate in the cytosol. Acyl-phosphate:glycerol-3-phosphate acyltransferase (C18:0), encoded by ECB_02929.
- 1-octadecanoyl-sn-glycerol 3-phosphate + Octadecanoyl-ACP (n-C18:0ACP) → acyl carrier protein + 1,2-dioctadecanoyl-sn-glycerol 3-phosphate in the cytosol. 1-octadecanoyl-sn-glycerol 3-phosphate O-acyltransferase (n-C18:0) (EC 2.3.1.51), encoded by ECB_02890.
- CTP + H+ + 1,2-dioctadecanoyl-sn-glycerol 3-phosphate → CDP-1,2-dioctadecanoylglycerol + Diphosphate in the cytosol. CDP-diacylglycerol synthetase (n-C18:0) (EC 2.7.7.41), encoded by ECB_00173.
- CDP-1,2-dioctadecanoylglycerol + H2O → 2 H+ + 1,2-dioctadecanoyl-sn-glycerol 3-phosphate + CMP in the cytosol. CDP-Diacylglycerol pyrophostatase (n-C18:0) (EC 3.6.1.26), encoded by ECB_03803.
- H2O + 1,2-dioctadecanoyl-sn-glycerol 3-phosphate → Phosphate + 1,2-Diacyl-sn-glycerol (dioctadecanoyl, n-C18:0) in the cytosol. Phosphatidate phosphatase (n-C18:0), encoded by ECB_01255.
- 1,2-Diacyl-sn-glycerol (dioctadecanoyl, n-C18:0) + ATP → ADP + H+ + 1,2-dioctadecanoyl-sn-glycerol 3-phosphate in the cytosol. Diacylglycerol kinase (n-C18:0), encoded by ECB_03914.
- CDP-1,2-dioctadecanoylglycerol + Glycerol 3-phosphate → Phosphatidylglycerophosphate (dioctadecanoyl, n-C18:0) + H+ + CMP in the cytosol. Phosphatidylglycerol synthase (n-C18:0) (EC 2.7.8.5), encoded by ECB_01877.
- H2O + Phosphatidylglycerophosphate (dioctadecanoyl, n-C18:0) → Phosphatidylglycerol (dioctadecanoyl, n-C18:0) + Phosphate in the cytosol. Phosphatidylglycerol phosphate phosphatase (n-C18:0) (EC 3.1.3.27), encoded by ECB_00366 or ECB_01255.
- Phosphatidylglycerol (dioctadecanoyl, n-C18:0) + 2-Acyl-sn-glycero-3-phosphoethanolamine (n-C18:0) → sn-Glycero-3-phosphoethanolamine + acyl phosphatidylglycerol (n-C18:0) in the cytosol. Lysophospholipase L2 (acyltransferase, 2-acyl-glycerophosphoethanolamine, n-C18:0), encoded by ECB_03704.
- 2-Acyl-sn-glycero-3-phosphoglycerol (n-C18:0) + Phosphatidylglycerol (dioctadecanoyl, n-C18:0) → Glycerophosphoglycerol + acyl phosphatidylglycerol (n-C18:0) in the cytosol. Lysophospholipase L2 (acyltransferase, 2-acyl-glycerophosphoglycerol, n-C18:0), encoded by ECB_03704.
- CDP-1,2-dioctadecanoylglycerol + L-Serine → phosphatidylserine (dioctadecanoyl, n-C18:0) + CMP + H+ in the cytosol. Phosphatidylserine syntase (n-C18:0) (EC 2.7.8.8), encoded by ECB_02479.
- phosphatidylserine (dioctadecanoyl, n-C18:0) + H+ → phosphatidylethanolamine (dioctadecanoyl, n-C18:0) + CO2 in the cytosol. Phosphatidylserine decarboxylase (n-C18:0) (EC 4.1.1.65), encoded by ECB_04030.
- Glycerol 3-phosphate + Octadecanoyl-phosphate (n-C18:1) → 1-octadec-11-enoyl-sn-glycerol 3-phosphate + H+ + Phosphate in the cytosol. Acyl-phosphate:glycerol-3-phosphate acyltransferase (C18:1), encoded by ECB_02929.
- cis-octadec-11-enoyl-[acyl-carrier protein] (n-C18:1) + 1-octadec-11-enoyl-sn-glycerol 3-phosphate → acyl carrier protein + 1,2-dioctadec-11-enoyl-sn-glycerol 3-phosphate in the cytosol. 1-octadec-7-enoyl-sn-glycerol 3-phosphate O-acyltransferase (n-C18:1) (EC 2.3.1.51), encoded by ECB_02890.
- CTP + 1,2-dioctadec-11-enoyl-sn-glycerol 3-phosphate + H+ → CDP-1,2-dioctadec-11-enoylglycerol + Diphosphate in the cytosol. CDP-diacylglycerol synthetase (n-C18:1) (EC 2.7.7.41), encoded by ECB_00173.
- CDP-1,2-dioctadec-11-enoylglycerol + H2O → 2 H+ + 1,2-dioctadec-11-enoyl-sn-glycerol 3-phosphate + CMP in the cytosol. CDP-Diacylglycerol pyrophostatase (n-C18:1) (EC 3.6.1.26), encoded by ECB_03803.
- H2O + 1,2-dioctadec-11-enoyl-sn-glycerol 3-phosphate → Phosphate + 1,2-Diacyl-sn-glycerol (dioctadec-11-enoyl, n-C18:1) in the cytosol. Phosphatidate phosphatase (n-C18:1), encoded by ECB_01255.
- ATP + 1,2-Diacyl-sn-glycerol (dioctadec-11-enoyl, n-C18:1) → ADP + 1,2-dioctadec-11-enoyl-sn-glycerol 3-phosphate + H+ in the cytosol. Diacylglycerol kinase (n-C18:1), encoded by ECB_03914.
- CDP-1,2-dioctadec-11-enoylglycerol + Glycerol 3-phosphate → Phosphatidylglycerophosphate (dioctadec-11-enoyl, n-C18:1) + H+ + CMP in the cytosol. Phosphatidylglycerol synthase (n-C18:1) (EC 2.7.8.5), encoded by ECB_01877.
- Phosphatidylglycerophosphate (dioctadec-11-enoyl, n-C18:1) + H2O → Phosphatidylglycerol (dioctadec-11-enoyl, n-C18:1) + Phosphate in the cytosol. Phosphatidylglycerol phosphate phosphatase (n-C18:1) (EC 3.1.3.27), encoded by ECB_01255 or ECB_00366.
- 2 S-Adenosyl-L-methionine + Phosphatidylglycerol (dioctadec-11-enoyl, n-C18:1) → 2 H+ + cyclopropane phosphatidylglycerol (dioctadec-11,12-cyclo-anoyl, n-C18:0 cyclo) + 2 S-Adenosyl-L-homocysteine in the cytosol. Cyclopropane fatty acid synthase (Phosphatidylglycerol, n-C18:0) (EC 2.1.1.79), encoded by ECB_01632.
- Phosphatidylglycerol (dioctadec-11-enoyl, n-C18:1) + 2-Acyl-sn-glycero-3-phosphoethanolamine (n-C18:1) → acyl phosphatidylglycerol (n-C18:1) + sn-Glycero-3-phosphoethanolamine in the cytosol. Lysophospholipase L2 (acyltransferase, 2-acyl-glycerophosphoethanolamine, n-C18:1), encoded by ECB_03704.
- 2-Acyl-sn-glycero-3-phosphoglycerol (n-C18:1) + Phosphatidylglycerol (dioctadec-11-enoyl, n-C18:1) → acyl phosphatidylglycerol (n-C18:1) + Glycerophosphoglycerol in the cytosol. Lysophospholipase L2 (acyltransferase, 2-acyl-glycerophosphoglycerol, n-C18:1), encoded by ECB_03704.
- CDP-1,2-dioctadec-11-enoylglycerol + L-Serine → phosphatidylserine (dioctadec-11-enoyl, n-C18:1) + CMP + H+ in the cytosol. Phosphatidylserine syntase (n-C18:1) (EC 2.7.8.8), encoded by ECB_02479.
- H+ + phosphatidylserine (dioctadec-11-enoyl, n-C18:1) → phosphatidylethanolamine (dioctadec-11-enoyl, n-C18:1) + CO2 in the cytosol. Phosphatidylserine decarboxylase (n-C18:1) (EC 4.1.1.65), encoded by ECB_04030.
- 2 S-Adenosyl-L-methionine + phosphatidylethanolamine (dioctadec-11-enoyl, n-C18:1) → cyclopropane phosphatidylethanolamine (dioctadec-11,12-cyclo-anoyl, n-C18:0 cyclo) + 2 H+ + 2 S-Adenosyl-L-homocysteine in the cytosol. Cyclopropane fatty acid synthase (Phosphatidylethanolamine, n-C18:0) (EC 2.1.1.79), encoded by ECB_01632.
- Dodecanoyl-ACP (n-C12:0ACP) + Glycerol 3-phosphate → 1-dodecanoyl-sn-glycerol 3-phosphate + acyl carrier protein in the cytosol. Glycerol-3-phosphate acyltransferase (C12:0) (EC 2.3.1.15), encoded by ECB_01090 and ECB_03913.
- Glycerol 3-phosphate + Myristoyl-ACP (n-C14:0ACP) → acyl carrier protein + 1-tetradecanoyl-sn-glycerol 3-phosphate in the cytosol. Glycerol-3-phosphate acyltransferase (C14:0) (EC 2.3.1.15), encoded by ECB_01090 and ECB_03913.
- Glycerol 3-phosphate + cis-tetradec-7-enoyl-[acyl-carrier protein] (n-C14:1) → acyl carrier protein + 1-tetradec-7-enoyl-sn-glycerol 3-phosphate in the cytosol. Glycerol-3-phosphate acyltransferase (C14:1) (EC 2.3.1.15), encoded by ECB_01090 and ECB_03913.
- Glycerol 3-phosphate + Palmitoyl-ACP (n-C16:0ACP) → acyl carrier protein + 1-hexadecanoyl-sn-glycerol 3-phosphate in the cytosol. Glycerol-3-phosphate acyltransferase (C16:0) (EC 2.3.1.15), encoded by ECB_01090 and ECB_03913.
- Glycerol 3-phosphate + cis-hexadec-9-enoyl-[acyl-carrier protein] (n-C16:1) → 1-hexadec-9-enoyl-sn-glycerol 3-phosphate + acyl carrier protein in the cytosol. Glycerol-3-phosphate acyltransferase (C16:1) (EC 2.3.1.15), encoded by ECB_01090 and ECB_03913.
- Octadecanoyl-ACP (n-C18:0ACP) + Glycerol 3-phosphate → 1-octadecanoyl-sn-glycerol 3-phosphate + acyl carrier protein in the cytosol. Glycerol-3-phosphate acyltransferase (C18:0) (EC 2.3.1.15), encoded by ECB_01090 and ECB_03913.
- cis-octadec-11-enoyl-[acyl-carrier protein] (n-C18:1) + Glycerol 3-phosphate → 1-octadec-11-enoyl-sn-glycerol 3-phosphate + acyl carrier protein in the cytosol. Glycerol-3-phosphate acyltransferase (C18:1) (EC 2.3.1.15), encoded by ECB_01090 and ECB_03913.
- CDP-1,2-ditetradecanoylglycerol + L-Serine → phosphatidylserine (ditetradecanoyl, n-C14:0) + CMP + H+ in the cytosol. Phosphatidylserine syntase (n-C14:0), encoded by ECB_02479.
- H+ + phosphatidylserine (ditetradecanoyl, n-C14:0) → CO2 + phosphatidylethanolamine (ditetradecanoyl, n-C14:0) in the cytosol. Phosphatidylserine decarboxylase (n-C14:0), encoded by ECB_04030.
- 2-Acyl-sn-glycero-3-phosphoglycerol (n-C12:0) + Phosphatidylglycerol (didodecanoyl, n-C12:0) → Glycerophosphoglycerol + acyl phosphatidylglycerol (n-C12:0) in the cytosol. Lysophospholipase L2 (acyltransferase, 2-acyl-glycerophosphoglycerol, n-C12:0), encoded by ECB_03704.
- CDP-1,2-didodecanoylglycerol + L-Serine → phosphatidylserine (didodecanoyl, n-C12:0) + CMP + H+ in the cytosol. Phosphatidylserine syntase (n-C12:0) (EC 2.7.8.8), encoded by ECB_02479.
- H+ + phosphatidylserine (didodecanoyl, n-C12:0) → phosphatidylethanolamine (didodecanoyl, n-C12:0) + CO2 in the cytosol. Phosphatidylserine decarboxylase (n-C12:0) (EC 4.1.1.65), encoded by ECB_04030.
- H2O + Dodecanoly-phosphate (n-C12:0) → 2 H+ + Dodecanoate (n-C12:0) + Phosphate in the cytosol. Acylphosphatase (C12:0), encoded by ECB_00972.
- Dodecanoate (n-C12:0) + 2-Acyl-sn-glycero-3-phosphoethanolamine (n-C12:0) + ATP → Diphosphate + phosphatidylethanolamine (didodecanoyl, n-C12:0) + AMP in the cytosol. 2-acyl-glycerophospho-ethanolamine acyltransferase (n-C12:0), encoded by ECB_02684.
- Dodecanoate (n-C12:0) + ATP + 2-Acyl-sn-glycero-3-phosphoglycerol (n-C12:0) → Phosphatidylglycerol (didodecanoyl, n-C12:0) + AMP + Diphosphate in the cytosol. 2-acyl-glycerophospho-glycerol acyltransferase (n-C12:0), encoded by ECB_02684.
- Myristoyl-ACP (n-C14:0ACP) + H+ + Phosphate → acyl carrier protein + Tetradecanoyl-phosphate (n-C14:0) in the cytosol. Acyl-(acyl carrier protein):phosphate acyltransferase (C14:0), encoded by ECB_01090 and ECB_01086.
- H2O + Tetradecanoyl-phosphate (n-C14:0) → 2 H+ + Phosphate + tetradecanoate (n-C14:0) in the cytosol. Acylphosphatase (C14:0), encoded by ECB_00972.
- ATP + tetradecanoate (n-C14:0) + 2-Acyl-sn-glycero-3-phosphoethanolamine (n-C14:0) → Diphosphate + AMP + phosphatidylethanolamine (ditetradecanoyl, n-C14:0) in the cytosol. 2-acyl-glycerophospho-ethanolamine acyltransferase (n-C14:0), encoded by ECB_02684.
- 2-Acyl-sn-glycero-3-phosphoglycerol (n-C14:0) + tetradecanoate (n-C14:0) + ATP → Phosphatidylglycerol (ditetradecanoyl, n-C14:0) + Diphosphate + AMP in the cytosol. 2-acyl-glycerophospho-glycerol acyltransferase (n-C14:0), encoded by ECB_02684.
- H+ + Phosphate + cis-tetradec-7-enoyl-[acyl-carrier protein] (n-C14:1) → acyl carrier protein + Tetradecanoyl-phosphate (n-C14:1) in the cytosol. Acyl-(acyl carrier protein):phosphate acyltransferase (C14:1), encoded by ECB_01090 and ECB_01086.
- Tetradecanoyl-phosphate (n-C14:1) + H2O → 2 H+ + Phosphate + tetradecenoate (n-C14:1) in the cytosol. Acylphosphatase (C14:1), encoded by ECB_00972.
- 2-Acyl-sn-glycero-3-phosphoethanolamine (n-C14:1) + ATP + tetradecenoate (n-C14:1) → AMP + Diphosphate + phosphatidylethanolamine (ditetradec-7-enoyl, n-C14:1) in the cytosol. 2-acyl-glycerophospho-ethanolamine acyltransferase (n-C14:1), encoded by ECB_02684.
- 2-Acyl-sn-glycero-3-phosphoglycerol (n-C14:1) + ATP + tetradecenoate (n-C14:1) → Phosphatidylglycerol (ditetradec-7-enoyl, n-C14:1) + Diphosphate + AMP in the cytosol. 2-acyl-glycerophospho-glycerol acyltransferase (n-C14:1), encoded by ECB_02684.
- H+ + Phosphate + Palmitoyl-ACP (n-C16:0ACP) → acyl carrier protein + Hexadecanoyl-phosphate (n-C16:0) in the cytosol. Acyl-(acyl carrier protein):phosphate acyltransferase (C16:0), encoded by ECB_01090 and ECB_01086.
- Hexadecanoyl-phosphate (n-C16:0) + H2O → 2 H+ + Hexadecanoate (n-C16:0) + Phosphate in the cytosol. Acylphosphatase (C16:0), encoded by ECB_00972.
- 2-Acyl-sn-glycero-3-phosphoethanolamine (n-C16:0) + Hexadecanoate (n-C16:0) + ATP → phosphatidylethanolamine (dihexadecanoyl, n-C16:0) + AMP + Diphosphate in the cytosol. 2-acyl-glycerophospho-ethanolamine acyltransferase (n-C16:0) (EC 2.3.1.40), encoded by ECB_02684.
- Hexadecanoate (n-C16:0) + 2-Acyl-sn-glycero-3-phosphoglycerol (n-C16:0) + ATP → Phosphatidylglycerol (dihexadecanoyl, n-C16:0) + Diphosphate + AMP in the cytosol. 2-acyl-glycerophospho-glycerol acyltransferase (n-C16:0), encoded by ECB_02684.
- cis-hexadec-9-enoyl-[acyl-carrier protein] (n-C16:1) + H+ + Phosphate → Hexadecanoyl-phosphate (n-C16:1) + acyl carrier protein in the cytosol. Acyl-(acyl carrier protein):phosphate acyltransferase (C16:1), encoded by ECB_01090 and ECB_01086.
- H2O + Hexadecanoyl-phosphate (n-C16:1) → Hexadecenoate (n-C16:1) + 2 H+ + Phosphate in the cytosol. Acylphosphatase (C16:1), encoded by ECB_00972.
- Hexadecenoate (n-C16:1) + 2-Acyl-sn-glycero-3-phosphoethanolamine (n-C16:1) + ATP → phosphatidylethanolamine (dihexadec-9enoyl, n-C16:1) + Diphosphate + AMP in the cytosol. 2-acyl-glycerophospho-ethanolamine acyltransferase (n-C16:1), encoded by ECB_02684.
- 2-Acyl-sn-glycero-3-phosphoglycerol (n-C16:1) + Hexadecenoate (n-C16:1) + ATP → Phosphatidylglycerol (dihexadec-9-enoyl, n-C16:1) + Diphosphate + AMP in the cytosol. 2-acyl-glycerophospho-glycerol acyltransferase (n-C16:1), encoded by ECB_02684.
- Octadecanoyl-ACP (n-C18:0ACP) + H+ + Phosphate → acyl carrier protein + Octadecanoyl-phosphate (n-C18:0) in the cytosol. Acyl-(acyl carrier protein):phosphate acyltransferase (C18:0), encoded by ECB_01090 and ECB_01086.
- H2O + Octadecanoyl-phosphate (n-C18:0) → octadecanoate (n-C18:0) + 2 H+ + Phosphate in the cytosol. Acylphosphatase (C18:0), encoded by ECB_00972.
- octadecanoate (n-C18:0) + 2-Acyl-sn-glycero-3-phosphoethanolamine (n-C18:0) + ATP → phosphatidylethanolamine (dioctadecanoyl, n-C18:0) + Diphosphate + AMP in the cytosol. 2-acyl-glycerophospho-ethanolamine acyltransferase (n-C18:0) (EC 2.3.1.40), encoded by ECB_02684.
- octadecanoate (n-C18:0) + ATP + 2-Acyl-sn-glycero-3-phosphoglycerol (n-C18:0) → Phosphatidylglycerol (dioctadecanoyl, n-C18:0) + AMP + Diphosphate in the cytosol. 2-acyl-glycerophospho-glycerol acyltransferase (n-C18:0), encoded by ECB_02684.
- H+ + Phosphate + cis-octadec-11-enoyl-[acyl-carrier protein] (n-C18:1) → acyl carrier protein + Octadecanoyl-phosphate (n-C18:1) in the cytosol. Acyl-(acyl carrier protein):phosphate acyltransferase (C18:1), encoded by ECB_01090 and ECB_01086.
- H2O + Octadecanoyl-phosphate (n-C18:1) → octadecenoate (n-C18:1) + 2 H+ + Phosphate in the cytosol. Acylphosphatase (C18:1), encoded by ECB_00972.